D-galactarate degradation I in an organism or community that the file does not name
Subsystem of output_orthofinder_from_CFT073 (PaulineGHG/aucomana), a genome-scale metabolic model of an organism or community that the file does not name. It holds 4 reactions and 6 genes.

reaction | equation | compartment | EC | gene rule | PMID
D-galactarate dehydratase | galactarate → 5-dehydro-4-deoxy-D-glucarate + H2O | cytosol | - | LF82_0803 | -
2-dehydro-3-deoxyglucarate aldolase | 5-dehydro-4-deoxy-D-glucarate ⇌ pyruvate + tartronate semialdehyde | cytosol | - | LF82_0805 | -
2-hydroxy-3-oxopropionate reductase | tartronate semialdehyde + NAD(P)H + H+ → D-glycerate + NAD(P)+ | cytosol | - | (LF82_0807) or (LF82_0890) | -
Glycerate kinase 2 | D-glycerate + ATP → H+ + 2-phospho-D-glycerate + ADP | cytosol | - | (LF82_0889) or (LF82_0804) | -